Exchange and demand reactions in Lactiplantibacillus plantarum
Subsystem of Lactobacillus plantarum strain FlyG20.1.4 (Tjmoutinho/Lactobacillus), a genome-scale metabolic model of Lactiplantibacillus plantarum. It holds 103 reactions.

Boundary reactions, extracellular, both ways: H+; L-methionine R-oxide; Pb; Glycine; L-alanylglycine; ala-L-Thr-L; ala-L-glu-L; Salicin; Cd2+; GLUM; D-Fructose; Glycerol-3-phosphate; H2O; L-Glutamate; Na+; Cu2+; L-Arabinose; D-Mannitol; Cys-Gly; GLCN; NH3; Fe2+; Maltose; Glycerol; Gly-Met; Phosphate; L-Methionine; Choline sulfate; Zn2+; Choline; ala-L-asp-L; Sucrose; Dulcose; Gly-Phe; D-Serine; L-Serine; Xylose; Ferrichrome; D-Methionine; N-Acetyl-D-glucosamine; Butyro-betaine; Gly-Cys; Ursin; XAN; Gly-Gln; Allantoin; Riboflavin; Sorbitol; D-Alanine; Galactose; Cytosine; Mg; L-Malate; D-Mannose; Thiamin; L-Lactate; L-Lysine; BET; Gly-Tyr; fe3; Mn2+; Co2+; ARSENOBETAINE; L-Methionine S-oxide; 2-Oxoglutarate; Hg2+; Ala-Leu; gly-asp-L; D-Glucose; Citrate; Succinate; TRHL; D-Ribose; HYXN; crotonobetaine; gly-pro-L; Gly-Leu; BIOT; O2; gly-glu-L; Ala-Gln; Uracil; L-Glutamine; met-L-ala-L; gly-asn-L; K+; Ala-His; CELB; CO2; Ca2+; L-Isoleucine; Sulfate; Nicotinamide ribonucleotide; Cl-; L-Valine; ocdca; PAN; Heme; Menaquinone 7; Lanosterol; Spermidine; Folate.
Boundary reactions, cytosol, both ways: Biomass.